A KEGG organism pathway
Organism: Pseudomonas paraeruginosa (Prokaryotes > Bacteria > other Gammaproteobacteria > Pseudomonas)
Derived from the reference map by orthology, which does not show that the pathway is active here.
Only part of this genome's gene assignments is listed here.

## Reaction sequence 1 (genes listed for only part of it)
1) UDP-N-acetyl-alpha-D-glucosamine => UDP-3-O-(3-hydroxytetradecanoyl)-N-acetylglucosamine. Reaction R04567.
2) UDP-3-O-(3-hydroxytetradecanoyl)-N-acetylglucosamine => UDP-3-O-(3-hydroxytetradecanoyl)-D-glucosamine. UDP-3-O-(3-hydroxytetradecanoyl)-N-acetylglucosamine + H2O <=> UDP-3-O-(3-hydroxytetradecanoyl)-D-glucosamine + Acetate (R04587, EC 3.5.1.108). Catalysed by UDP-3-O-[3-hydroxymyristoyl] N-acetylglucosamine deacetylase: B7D75_22685.
3) UDP-3-O-(3-hydroxytetradecanoyl)-D-glucosamine => UDP-2,3-bis(3-hydroxytetradecanoyl)glucosamine. UDP-3-O-(3-hydroxytetradecanoyl)-D-glucosamine + (3R)-3-Hydroxytetradecanoyl-[acyl-carrier protein] <=> UDP-2,3-bis(3-hydroxytetradecanoyl)glucosamine + Acyl-carrier protein (R04550, EC 2.3.1.191). Catalysed by UDP-3-O-[3-hydroxymyristoyl] glucosamine N-acyltransferase: lpxD (B7D75_06920).
4) UDP-2,3-bis(3-hydroxytetradecanoyl)glucosamine => Lipid X. UDP-2,3-bis(3-hydroxytetradecanoyl)glucosamine + H2O <=> UMP + Lipid X (R04549, EC 3.6.1.54). Catalysed by UDP-2,3-diacylglucosamine hydrolase: lpxH (B7D75_16080).
5) UDP-2,3-bis(3-hydroxytetradecanoyl)glucosamine + Lipid X => Lipid A disaccharide. Reaction R04606.
6) Lipid A disaccharide => 2,3,2'3'-Tetrakis(3-hydroxytetradecanoyl)-D-glucosaminyl-1,6-beta-D-glucosamine 1,4'-bisphosphate. ATP + Lipid A disaccharide <=> ADP + 2,3,2'3'-Tetrakis(3-hydroxytetradecanoyl)-D-glucosaminyl-1,6-beta-D-glucosamine 1,4'-bisphosphate (R04657, EC 2.7.1.130). Catalysed by tetraacyldisaccharide 4'-kinase: B7D75_10270.
7) 2,3,2'3'-Tetrakis(3-hydroxytetradecanoyl)-D-glucosaminyl-1,6-beta-D-glucosamine 1,4'-bisphosphate => 3-Deoxy-D-manno-octulosonyl-lipid IV(A). Reaction R04658.
8) 3-Deoxy-D-manno-octulosonyl-lipid IV(A) => KDO2-lipid IVA. Reaction R05074.
9) KDO2-lipid IVA => Lauroyl-KDO2-lipid IV(A). Dodecanoyl-[acyl-carrier protein] + KDO2-lipid IVA <=> Lauroyl-KDO2-lipid IV(A) + Acyl-carrier protein (R05146, EC 2.3.1.241). Catalysed by Kdo2-lipid IVA lauroyltransferase/acyltransferase: B7D75_08780.
10) Lauroyl-KDO2-lipid IV(A) => KDO2-lipid A. Reaction R05075.

## Further reactions
  1-Dephospho-KDO2-lipid A => 1-PEtN-KDO2-lipid A. Phosphatidylethanolamine + 1-Dephospho-KDO2-lipid A <=> Diacylglycerol + 1-PEtN-KDO2-lipid A (R12202, EC 2.7.8.43). Catalysed by lipid A ethanolaminephosphotransferase: B7D75_15130.
  KDO2-lipid A => KDO2-lipid A 1-(2-aminoethyl diphosphate). Phosphatidylethanolamine + KDO2-lipid A <=> Diacylglycerol + KDO2-lipid A 1-(2-aminoethyl diphosphate) (R11555, EC 2.7.8.43). Catalysed by lipid A ethanolaminephosphotransferase: B7D75_15130.
  KDO2-lipid A 1-(2-aminoethyl diphosphate) => KDO2-lipid A 1,4'-bis(2-aminoethyl diphosphate). Phosphatidylethanolamine + KDO2-lipid A 1-(2-aminoethyl diphosphate) <=> Diacylglycerol + KDO2-lipid A 1,4'-bis(2-aminoethyl diphosphate) (R11557, EC 2.7.8.43). Catalysed by lipid A ethanolaminephosphotransferase: B7D75_15130.
  KDO2-lipid A => (S)-2-Hydroxymyristate-modified lipid A. KDO2-lipid A + 2-Oxoglutarate + Oxygen <=> (S)-2-Hydroxymyristate-modified lipid A + Succinate + CO2 (R12210, EC 1.14.11.-). Catalysed by beta-hydroxylase: lpxO2 (B7D75_20510), lpxO (B7D75_23225).
  Octadecanoyl-[acyl-carrier protein] + H. pylori KDO2-lipid IVA <=> Stearoyl-KDO2-lipid IVA + Acyl-carrier protein (R12193, EC 2.3.1.-). Catalysed by Kdo2-lipid IVA lauroyltransferase/acyltransferase: B7D75_08780.

## Other genes on the map
  waaC (B7D75_26015): lipopolysaccharide heptosyltransferase I [K02841; EC 2.4.99.23]
  waaF (B7D75_26020): lipopolysaccharide heptosyltransferase II [K02843; EC 2.4.99.24]
  B7D75_26010: glucosyltransferase I RfaG [K02844; EC 2.4.1.-]
  B7D75_26005: lipopolysaccharide core heptose(I) kinase RfaP [K02848; EC 2.7.1.235]

The pathway described above: Lipopolysaccharide biosynthesis - Pseudomonas paraeruginosa
KEGG pathway ppaa00540
Class: Metabolism > Glycan biosynthesis and metabolism

Lipopolysaccharide (LPS) is the major component of the outer membrane of Gram-negative bacteria consisting of three domains: a hydrophobic anchor called lipid A, a non-repeating core oligosaccharide (OS) and a repetitive glycan polymer called O-antigen or O-polysaccharide (O-PS). The enzymes for the biosynthesis of lipid A are well conserved among Gram-negative bacterial species. The core OS connecting lipid A with O-antigen is divided into inner and outer parts. Five core types, K-12 and R1-R4, are identified in Escherichia coli, with the common inner part composed of Kdo (ketodeoxyoctulosonic acid) and Hep (heptose) residues and the outer part made of various sugar residues. O-antigen is the most variable part used for serotyping of pathogenic Escherichia coli, where about 170 types are known. All three domains are involved in toxicity, pathogenicity, antimicrobial resistance and other activities.
